AGORA2 Klebsiella pneumoniae subsp pneumoniae KPNIH7: Aminobenzoate degradation
Organism: Klebsiella pneumoniae subsp pneumoniae KPNIH7
9 reactions and 17 genes.
Reactions are grouped by the subsystem they have in other AGORA2 strains.

- 4-hydroxybenzoate + H+ ⇌ CO2 + Phenol in the cytoplasm. 4 hydroxybenzoate carboxy lyase phenol forming, encoded by KPNIH7_RS12085.
- Aryl dialkyl phosphate + H2O ⇌ Dialkyl phosphate + H+ + Phenol in the cytoplasm. Aryl dialkyl phosphate hydrolase, encoded by KPNIH7_RS10190 or WP_002923203.1.
- 4-nitrophenyl phosphate(2-) + H2O → H+ + phosphate + 4-Hydroxynitrobenzene, p-Nitrophenol in the cytoplasm. 4-Nitrophenyl phosphate phosphohydrolase (EC 3.1.3.1, 3.1.3.2, 3.1.3.41), encoded by WP_002902516.1 or WP_002904861.1 or WP_002904854.1 or KPNIH7_RS26555 or WP_004232385.1 or WP_004151530.1 or WP_002895889.1.
- anthranilate + ATP ⇌ N-Adenylylanthranilate + Diphosphate in the cytoplasm. ATP:anthranilate N-adenylyltransferase, encoded by KPNIH7_RS08130.
- 4-Aminobenzoate + 2 H+ + NADPH + O2 → 4-Aminophenol + CO2 + H2O + NADP+ in the cytoplasm. 4-aminobenzoate,NADPH:oxygen oxidoreductase (1-hydroxylating, decarboxylating), encoded by KPNIH7_RS05045 or WP_002887467.1.
- 4-Aminobenzoate + 2 H+ + NADH + O2 → 4-Aminophenol + CO2 + H2O + NAD+ in the cytoplasm. 4-aminobenzoate,NADH:oxygen oxidoreductase (1-hydroxylating, decarboxylating), encoded by WP_002887467.1 or KPNIH7_RS05045.
- Benzamide + H2O → benzoate + Ammonium in the cytoplasm. Acylamide aminohydrolase (EC 3.5.1.4), encoded by KPNIH7_RS26045 or KPNIH7_RS16080.
- Digallate + H2O ⇌ 2 Gallate + H+ in the cytoplasm. Digallate acylhydrolase, encoded by WP_004151556.1.
- Dihydrophloroglucinol + H2O ⇌ 3-Hydroxy-5-oxohexanoate + H+ in the cytoplasm. Dihydrophloroglucinol hydrolase, encoded by KPNIH7_RS24525.

Genes: KPNIH7_RS12085, WP_002902516.1, WP_002904861.1, WP_002904854.1, KPNIH7_RS26555, WP_004232385.1, WP_004151530.1, WP_002895889.1, KPNIH7_RS08130, KPNIH7_RS05045, WP_002887467.1, KPNIH7_RS10190, WP_002923203.1, KPNIH7_RS26045, KPNIH7_RS16080, WP_004151556.1, KPNIH7_RS24525